One subsystem of 28037.232 (emmamglass/PATHGENN), a genome-scale metabolic model of Streptococcus mitis: 7 reactions and 1 gene.
The model file names no subsystems; reactions are grouped by the subsystem or pathway that their identifiers have in BiGG, VMH, KEGG or MetaCyc, so a group may be only a fragment of its pathway.
The model names genes by KEGG entries, such as dex:HWD60_13890. These are probably homologs, not this organism's own genes.

1. Enoyl-Coa Hydratase (C8:0), EC 4.2.1.17, 4.2.1.74
   (S)-Hydroxyoctanoyl-CoA ⇌ (2E)-Octenoyl-CoA + H2O  (cytosol)
   Genes: dex:HWD60_13890

2. Enoyl-Coa Hydratase (C6:0), EC 4.2.1.-, 4.2.1.17, 4.2.1.74
   (S)-Hydroxyhexanoyl-CoA ⇌ (2E)-Hexenoyl-CoA + H2O  (cytosol)
   Genes: dex:HWD60_13890

3. Enoyl-Coa Hydratase (C14:0), EC 4.2.1.17, 4.2.1.74
   (S)-3-Hydroxytetradecanoyl-CoA ⇌ (2E)-Tetradecenoyl-CoA + H2O  (cytosol)
   Genes: dex:HWD60_13890

4. Enoyl-Coa Hydratase (C12:0), EC 4.2.1.17, 4.2.1.74
   (S)-3-Hydroxydodecanoyl-CoA ⇌ (2E)-Dodecenoyl-CoA + H2O  (cytosol)
   Genes: dex:HWD60_13890

5. Enoyl-Coa Hydratase (C10:0), EC 4.2.1.17, 4.2.1.74
   (S)-Hydroxydecanoyl-CoA ⇌ (2E)-Decenoyl-CoA + H2O  (cytosol)
   Genes: dex:HWD60_13890

6. (3S)-3-Hydroxyacyl-CoA hydro-lyase, EC 4.2.1.-, 4.2.1.134, 4.2.1.17
   (S)-3-Hydroxyacyl-CoA ⇌ trans-2-Enoyl-CoA + H2O  (cytosol)
   Genes: dex:HWD60_13890

7. Enoyl-Coa Hydratase (C16:0), EC 4.2.1.17, 4.2.1.74
   (S)-3-Hydroxyhexadecanoyl-CoA ⇌ (2E)-Hexadecenoyl-CoA + H2O  (cytosol)
   Genes: dex:HWD60_13890

Subsystem: Fatty acid elongation